One subsystem of AGORA2 Salmonella enterica subsp enterica serovar Enteritidis str CVM 81 2490, a genome-scale metabolic model of Salmonella enterica subsp enterica serovar Enteritidis str CVM 81 2490, version 2.01: 23 reactions and 17 genes.

1. Carbamoyl-Phosphate Synthase (Glutamine-Hydrolysing), EC 6.3.5.5
   2 ATP + L-glutamine + H2O + Bicarbonate -> 2 ADP + Carbamoyl phosphate + L-glutamate + 2 H+ + phosphate  (cytosol)
   Genes: 925131.3.2164_1.peg or 925131.3.2165_4.peg

2. aspartate carbamoyltransferase, EC 2.1.3.2
   L-aspartate + Carbamoyl phosphate -> N-Carbamoyl-L-aspartate + H+ + phosphate  (cytosol)
   Genes: 925131.3.1316_5.peg

3. Dihydroorotase, EC 3.5.2.3
   (S)-dihydroorotate + H2O <-> N-Carbamoyl-L-aspartate + H+  (cytosol)
   Genes: 925131.3.827_6.peg

4. CTP Synthase (Glutamine), EC 6.3.4.2
   ATP + L-glutamine + H2O + UTP -> ADP + CTP + L-glutamate + 2 H+ + phosphate  (cytosol)
   Genes: 925131.3.4403_19.peg

5. dihydoorotic acid dehydrogenase (quinone8), EC 1.3.5.2
   (S)-dihydroorotate + Ubiquinone-8 -> Orotate + Ubiquinol-8  (cytosol)
   Genes: 925131.3.2404_12.peg

6. Orotidine-5-phosphate pyrophosphate phosphoribosyltransferase, EC 2.4.2.10
   Orotate + 5-Phospho-alpha-D-ribose 1-diphosphate -> Orotidine 5-phosphate + Diphosphate  (cytosol)
   Genes: 925131.3.3593_13.peg

7. Orotidine-5-Phosphate Decarboxylase, EC 4.1.1.23
   H+ + Orotidine 5-phosphate -> CO2 + UMP  (cytosol)
   Genes: 925131.3.2834_14.peg

8. dihydroorotic acid (menaquinone-8), EC 1.3.5.2
   (S)-dihydroorotate + Menaquinone 8 -> Menaquinol 8 + Orotate  (cytosol)
   Genes: 925131.3.2404_12.peg

9. Uridine Kinase (ATP:Uridine), EC 2.7.1.213, 2.7.1.48
   ATP + Uridine -> ADP + H+ + UMP  (cytosol)
   Genes: SEEE2490_RS38675

10. cytidine kinase (dCTP:Cytidine), EC 2.7.1.48
   Cytidine + dCTP -> CMP + dCDP + H+  (cytosol)
   Genes: SEEE2490_RS38675

11. cytidine kinase (dUTP:Cytidine), EC 2.7.1.48
   Cytidine + dUTP -> CMP + dUDP + H+  (cytosol)
   Genes: SEEE2490_RS38675

12. cytidine kinase (dATP:Cytidine), EC 2.7.1.48
   Cytidine + dATP -> CMP + dADP + H+  (cytosol)
   Genes: SEEE2490_RS38675

13. cytidine kinase (dGTP:Cytidine), EC 2.7.1.48
   Cytidine + dGTP -> CMP + dGDP + H+  (cytosol)
   Genes: SEEE2490_RS38675

14. cytidine kinase (dTTP:Cytidine), EC 2.7.1.48
   Cytidine + dTTP -> CMP + dTDP + H+  (cytosol)
   Genes: SEEE2490_RS38675

15. uridine kinase (GTP:Uridine), EC 2.7.1.48
   GTP + Uridine -> GDP + H+ + UMP  (cytosol)
   Genes: SEEE2490_RS38675

16. uridine kinase (ITP:Uridine), EC 2.7.1.48
   ITP(3-) + Uridine -> H+ + IDP(3-) + UMP  (cytosol)
   Genes: SEEE2490_RS38675

17. uridine kinase (UTP:Uridine), EC 2.7.1.48
   Uridine + UTP -> H+ + UDP + UMP  (cytosol)
   Genes: SEEE2490_RS38675

18. uridine kinase (dCTP:Uridine), EC 2.7.1.48
   dCTP + Uridine -> dCDP + H+ + UMP  (cytosol)
   Genes: SEEE2490_RS38675

19. uridine kinase (dUTP:Uridine), EC 2.7.1.48
   dUTP + Uridine -> dUDP + H+ + UMP  (cytosol)
   Genes: SEEE2490_RS38675

20. uridine kinase (dATP:Uridine), EC 2.7.1.48
   dATP + Uridine -> dADP + H+ + UMP  (cytosol)
   Genes: SEEE2490_RS38675

21. uridine kinase (dGTP:Uridine), EC 2.7.1.48
   dGTP + Uridine -> dGDP + H+ + UMP  (cytosol)
   Genes: SEEE2490_RS38675

22. uridine kinase (dTTP:Uridine), EC 2.7.1.48
   dTTP + Uridine -> dTDP + H+ + UMP  (cytosol)
   Genes: SEEE2490_RS38675

23. yUMP synthetase, EC 4.2.1.70
   alpha-D-Ribose 5-phosphate + uracil <-> H2O + Pseudouridine 5-phosphate  (cytosol)
   Genes: (SEEE2490_RS26630 and SEEE2490_RS32875) or (SEEE2490_RS37165 and SEEE2490_RS38190 and SEEE2490_RS28050 and SEEE2490_RS42790 and SEEE2490_RS28305 and SEEE2490_RS34050)

Subsystem: Pyrimidine synthesis